Exchange and demand reactions in Staphylococcus lugdunensis
Subsystem of 28035.8 (emmamglass/ProbioticsAndWomensHealth), a genome-scale metabolic model of Staphylococcus lugdunensis. It holds 50 reactions.

Boundary reactions, cytosol, leaves the system: Biomass.
Boundary reactions, extracellular, both ways: K+; L-Asparagine; L-Proline; Na+; L-Cysteine; PAN; Trithionate; Deoxycytidine; Thyminose; L-Methionine; Riboflavin; L-Histidine; BIOT; Oxaloacetate; L-Leucine; Nicotinamide; Mg; L-Phenylalanine; L-Valine; Cl-; Nitrate; Phosphate; Mn2+; Fe2+; Citrulline; Thiamin; Citrate; L-Tyrosine; Co2+; Ca2+; L-Tryptophan; Deoxyadenosine; Folate; Pyridoxol; H+; Nitrite; Menaquinol 8; H2O; L-Alanine; L-Arginine; L-Aspartate; L-Glutamine; L-Glutamate; Glycine; L-Isoleucine; L-Lysine; L-Serine; L-Threonine; D-Glucose.